One carbon pool by folate in an organism or community that the file does not name
Subsystem of iCTH665 (maranasgroup/iCTH669), a genome-scale metabolic model of an organism or community that the file does not name. It holds 5 reactions and 4 genes.
The model file names no subsystems; reactions are grouped by the subsystem or pathway that their identifiers have in BiGG, VMH, KEGG or MetaCyc, so a group may be only a fragment of its pathway.

1. 5-Formyltetrahydrofolate cyclo-ligase (ADP-forming) (FTCL), EC 6.3.3.2
   5 Formyltetrahydrofolate c + ATP_c → ADP_c + 5 10 Methenyltetrahydrofolate c + Phosphate_c  (cytosol)
   Genes: GenBank_5__formyltetrahydrofolate_cyclo__ligase_Clo1313_0962

2. N2-Formyl-N1-(5-phospho-D-ribosyl)glycinamide formyltransferase, chloroplast (FGFTh), EC 2.1.2.2
   GAR_c + H2O_c + 5 10 Methenyltetrahydrofolate c → N Formyl GAR c + 2 H plus c + Tetrahydrofolate_c  (cytosol)
   Genes: GenBank_phosphoribosylglycinamide_formyltransferase_Clo1313_1011

3. Dihydrofolate reductase (NAD+) (DHFR2i), EC 1.5.1.3
   Dihydrofolate_c + H plus c + NADH_c → NAD_c + Tetrahydrofolate_c  (cytosol)
   Genes: GenBank_dihydrofolate_reductase_region_Clo1313_1031

4. 5-methyltetrahydrofolate:NADP+ oxidoreductase (MTHFO_nadp), EC 1.5.1.20
   H plus c + 5 10 Methylenetetrahydrofolate c + NADPH_c → 5 Methyltetrahydrofolate c + NADP_c  (cytosol)
   Genes: GenBank_5,10__methylenetetrahydrofolate_reductase_Clo1313_2132

5. 5-methyltetrahydrofolate:NAD+ oxidoreductase (MTHFO), EC 1.5.1.20
   H plus c + 5 10 Methylenetetrahydrofolate c + NADH_c → 5 Methyltetrahydrofolate c + NAD_c  (cytosol)
   Genes: GenBank_5,10__methylenetetrahydrofolate_reductase_Clo1313_2132

Genes: GenBank_dihydrofolate_reductase_region_Clo1313_1031, GenBank_5,10__methylenetetrahydrofolate_reductase_Clo1313_2132, GenBank_5__formyltetrahydrofolate_cyclo__ligase_Clo1313_0962, GenBank_phosphoribosylglycinamide_formyltransferase_Clo1313_1011